Arachidonic acid metabolism in Fusobacterium ulcerans (metagenomic species pangenome msp_0266)
Subsystem of Gut microbiome atlas model msp_0266, a genome-scale metabolic model of Fusobacterium ulcerans (metagenomic species pangenome msp_0266). It holds 3 reactions.
The model file names no subsystems; reactions are grouped by the subsystem or pathway that their identifiers have in BiGG, VMH, KEGG or MetaCyc, so a group may be only a fragment of its pathway.

- 2 GSH + 5(S)-HPETE -> H2O + Oxidized glutathione + 5-HETE in the cytosol. Glutathione: 5-HPETE oxidoreductase (EC 1.11.1.9), no gene assigned.
- 2 GSH + 15(S)-HPETE -> H2O + Oxidized glutathione + 15(S)-HETE in the cytosol. Glutathione: 15-HPETE oxidoreductase (EC 1.11.1.9), no gene assigned.
- Leukotriene C4 + Amino acid <-> LTD4 + 5-L-Glutamyl amino acid in the cytosol. (5-Glutamyl)-peptide:amino-acid 5-glutamyltransferase (EC 2.3.2.2), no gene assigned.